De Novo Triacylglycerol Biosynthesis TG(22:0/20:0/24:1(15Z)) (SMP0019575, PW020450)

Organism: Homo sapiens
Category: Metabolic

Description
A triglyceride (TG, triacylglycerol, TAG, or triacylglyceride) is an ester derived from glycerol and three fatty acids. Triglycerides are the main constituents of body fat in humans and other animals, as well as vegetable fat. They are also present in the blood to enable the bidirectional transference of adipose fat and blood glucose from the liver, and are a major component of human skin oils. (Wikipedia) De novo biosynthesis of triglycerides is also known as the phosphatidic acid pathway, and it is mainly associated with the liver and adipose tissue. All membrane-localized enzymes are coloured dark green in the image. First, dihydroxyacetone phosphate (or glycerone phosphate) from glycolysis is used by the cytosolic enzyme glycerol-3-phosphate dehydrogenase [NAD(+)] to synthesize sn-glycerol 3-phosphate. Second, the mitochondrial outer membrane enzyme glycerol-3-phosphate acyltransferase esterifies an acyl-group to the sn-1 position of sn-glycerol 3-phosphate to form 1-acyl-sn-glycerol 3-phosphate (lysophosphatidic acid or LPA). The next three steps are localized to the endoplasmic reticulum membrane. The enzyme 1-acyl-sn-glycerol-3-phosphate acyltransferase converts LPA into phosphatidic acid (1,2-diacyl-sn-glycerol 3-phosphate) by esterifying an acyl-group to the sn-2 position of the glycerol backbone. Next, magnesium-dependent phosphatidate phosphatase catalyzes the conversion of phosphatidic acid into diacylglycerol. Last, the enzyme diacylglycerol O-acyltransferase synthesizes triacylglycerol from diacylglycerol and a fatty acyl-CoA.

Proteins
Glycerol-3-phosphate acyltransferase 1, mitochondrial (GPAM, Q9HCL2); Glycerol-3-phosphate dehydrogenase [NAD(+)], cytoplasmic (GPD1, P21695); 1-acyl-sn-glycerol-3-phosphate acyltransferase alpha (AGPAT1, Q99943); Diacylglycerol O-acyltransferase 1 (DGAT1, O75907); Phosphatidate phosphatase LPIN1 (LPIN1, Q14693)

Metabolites
Coenzyme A; DG(22:0/20:0/0:0); Dihydroxyacetone phosphate; Docosanoyl-CoA; Eicosanoyl-CoA; Glycerol 3-phosphate; Hydrogen Ion; LPA(22:0/0:0); NAD; NADH; Nervonoyl-CoA; PA(22:0/20:0); Phosphate; TG(22:0/20:0/24:1(15Z)); Water

Reactions and transport
1. NADH + Dihydroxyacetone phosphate + Hydrogen Ion => NAD + Glycerol 3-phosphate; catalysed by Glycerol-3-phosphate dehydrogenase [NAD(+)], cytoplasmic (GPD1)
2. Docosanoyl-CoA + Glycerol 3-phosphate => Coenzyme A + LPA(22:0/0:0); catalysed by Glycerol-3-phosphate acyltransferase 1, mitochondrial (GPAM)
3. Eicosanoyl-CoA + LPA(22:0/0:0) => Coenzyme A + PA(22:0/20:0); catalysed by 1-acyl-sn-glycerol-3-phosphate acyltransferase alpha (AGPAT1)
4. Water + PA(22:0/20:0) => DG(22:0/20:0/0:0) + Phosphate; catalysed by Phosphatidate phosphatase LPIN1 (LPIN1)
5. DG(22:0/20:0/0:0) + Nervonoyl-CoA => Coenzyme A + TG(22:0/20:0/24:1(15Z)); catalysed by Diacylglycerol O-acyltransferase 1 (DGAT1)

Linked pathways
Glycolysis via Dihydroxyacetone phosphate

References
PMID 18238778, PMID 21873652, PMID 16214399, PMID 8944226, PMID 24549054, PMID 7772607, PMID 14702039, PMID 17974005